One subsystem of AGORA2 Escherichia coli KTE232, a genome-scale metabolic model of Escherichia coli KTE232, version 2.01: 9 reactions and 19 genes.

reaction | equation | compartment | EC | gene rule | PMID
N-acetylglutamate synthase | Acetyl-CoA + L-glutamate → N-acetyl-L-glutamate(2-) + CoA + H+ | cytosol | 2.3.1.1 | 1169365.3.2984_1.peg | -
Acetylornithine deacetylase, reversible | N(2)-acetyl-L-ornithine + H2O ⇌ Acetate + Ornithine | cytosol | 3.5.1.14, 3.5.1.16 | 1169365.3.1407_14.peg or 1169365.3.1862_10.peg or 1169365.3.2823_14.peg or 1169365.3.3542.peg | -
Glycine Amidinotransferase, Cytosolic | L-arginine + Glycine ⇌ guanidinoacetic acid + Ornithine | cytosol | 2.1.4.1 | WGQ_RS17550 or WGQ_RS02050 or WGQ_RS09435 or WGQ_RS21865 | -
ornithine carbamoyltransferase | Carbamoyl phosphate + Ornithine ⇌ L-citrulline + H+ + phosphate | cytosol | 2.1.3.3 | 1169365.3.4508_21.peg | -
Ornithine Decarboxylase | H+ + Ornithine → CO2 + Putrescine | cytosol | 4.1.1.17 | (WGQ_RS07025 or WP_001326492.1 or WGQ_RS18200 or WP_001424153.1) or (WGQ_RS07660 or WP_001120711.1) | -
Spermidine Synthase | S-Adenosylmethioninamine + Putrescine → 5-Methylthioadenosine + H+ + Spermidine | cytosol | 2.5.1.16 | WGQ_RS21275 | -
N-acetyl-g-glutamyl-phosphate reductase | 2-acetamido-5-oxopentanoate + NADP+ + phosphate ⇌ N-acetyl-L-gamma-glutamyl phosphate(3-) + H+ + NADPH | cytosol | 1.2.1.38 | 1169365.3.4202.peg | -
L-Glutamate 5-Semialdehyde Dehydratase (Spontaneous) | L-Glutamate 5-semialdehyde → 1-Pyrroline-5-carboxylate + H2O + H+ | cytosol | - | - | -
L-Glutamine:Pyruvate Aminotransferase | L-glutamine + Pyruvate → 2-oxoglutaramate + L-alanine | cytosol | 2.6.1.15 | WP_000069232.1 | -

Genes: 1169365.3.2984_1.peg, 1169365.3.1407_14.peg, 1169365.3.1862_10.peg, 1169365.3.2823_14.peg, 1169365.3.3542.peg, 1169365.3.4202.peg, WGQ_RS17550, WGQ_RS02050, WGQ_RS09435, WGQ_RS21865, 1169365.3.4508_21.peg, WGQ_RS07025, WP_001326492.1, WGQ_RS18200, WP_001424153.1, WGQ_RS07660, WP_001120711.1, WGQ_RS21275, WP_000069232.1

Subsystem: Urea cycle